bin1_SPAdes_re-assembly_contigs.fa_assembly.RAST.mdl (vicru93/Community-scale-metabolic-modelling-in-AD): Fatty acid elongation
Organism: an organism or community that the file does not name
6 reactions and 1 gene.
The model file names no subsystems; reactions are grouped by the subsystem or pathway that their identifiers have in BiGG, VMH, KEGG or MetaCyc, so a group may be only a fragment of its pathway.

reaction | equation | compartment | EC | gene rule | PMID
rxn03248_c0: Hexanoyl-CoA:acetyl-CoA C-acyltransferase | CoA + 3-Oxooctanoyl-CoA => Acetyl-CoA + Hexanoyl-CoA | cytosol | 2.3.1.16 | bin1_SPAdes_re-assembly_contigs.fa_assembly.RAST.CDS.614 | -
rxn00874_c0: butanoyl-CoA:acetyl-CoA C-butanoyltransferase | Acetyl-CoA + Butyryl-CoA <=> CoA + 3-Oxohexanoyl-CoA | cytosol | 2.3.1.16, 2.3.1.9 | bin1_SPAdes_re-assembly_contigs.fa_assembly.RAST.CDS.614 or bin1_SPAdes_re-assembly_contigs.fa_assembly.RAST.CDS.614 | -
rxn02680_c0: Octanoyl-CoA:acetyl-CoA C-acyltransferase | CoA + 3-Oxodecanoyl-CoA => Acetyl-CoA + Octanoyl-CoA | cytosol | 2.3.1.16 | bin1_SPAdes_re-assembly_contigs.fa_assembly.RAST.CDS.614 | -
rxn02804_c0: myristoyl-CoA:acetylCoA C-myristoyltransferase | CoA + 3-Oxopalmitoyl-CoA => Acetyl-CoA + Myristoyl-CoA | cytosol | 2.3.1.155, 2.3.1.16 | bin1_SPAdes_re-assembly_contigs.fa_assembly.RAST.CDS.614 | -
rxn03243_c0: Decanoyl-CoA:acetyl-CoA C-acyltransferase | CoA + 3-Oxododecanoyl-CoA => Acetyl-CoA + Decanoyl-CoA | cytosol | 2.3.1.16 | bin1_SPAdes_re-assembly_contigs.fa_assembly.RAST.CDS.614 | -
rxn06510_c0: Lauroyl-CoA:acetyl-CoA C-acyltransferase | CoA + 3-Oxotetradecanoyl-CoA => Acetyl-CoA + Lauroyl-CoA | cytosol | 2.3.1.16 | bin1_SPAdes_re-assembly_contigs.fa_assembly.RAST.CDS.614 | -